Organism: Saccharomyces cerevisiae S288C
Source: YMDB

Reactions of these enzymes among the pathway's metabolites:
1. PA(15:0/15:1(9Z)) + Hydrogen Ion + Cytidine triphosphate => Pyrophosphate + CDP-DG(15:0/15:1(9Z)); enzyme: Phosphatidate cytidylyltransferase (CDS1), Phosphatidate cytidylyltransferase, mitochondrial (TAM41)
2. CDP-DG(15:0/15:1(9Z)) + Glycerol 3-phosphate => PGP(15:0/15:1(9Z)) + Hydrogen Ion + Cytidine monophosphate; enzyme: CDP-diacylglycerol--glycerol-3-phosphate 3-phosphatidyltransferase (PGS1)
3. PGP(15:0/15:1(9Z)) + Water => Phosphate + PG(15:0/15:1(9Z)); enzyme: Phosphatidylglycerophosphatase GEP4, mitochondrial (GEP4)
4. PG(15:0/15:1(9Z)) + CDP-DG(18:0/20:0) => Cytidine monophosphate + Hydrogen Ion + CL(15:0/15:1(9Z)/18:0/20:0); enzyme: Cardiolipin synthase (CRD1)
5. CL(15:0/15:1(9Z)/18:0/20:0) => 1-MLCL(0:0/16:0/16:0/16:0); enzyme: Cld1p (N1P9W4)
6. 2-MLCL(16:0/16:0/16:0/0:0) => CL(15:0/15:1(9Z)/18:0/20:0); enzyme: Taz1p (N1NWI7)

Proteins:
Probable 1-acyl-sn-glycerol-3-phosphate acyltransferase (SLC1, YDL052C, P33333); Glycerol-3-phosphate O-acyltransferase 1 (GPT1, YBL011W, P32784); Glycerol-3-phosphate O-acyltransferase 2 (GPT2, YKR067W, P36148); Lysophospholipid acyltransferase (ALE1, YOR175C, Q08548); CDP-diacylglycerol--glycerol-3-phosphate 3-phosphatidyltransferase (PGS1, YCL004W, P25578); Phosphatidate cytidylyltransferase (CDS1, YBR029C, P38221); Cardiolipin synthase (CRD1, YDL142C, Q07560); Lipase 5 (TGL5, YOR081C, Q12043); Lipase 4 (TGL4, YKR089C, P36165); Phosphatidylglycerophosphatase GEP4, mitochondrial (GEP4, YHR100C, P38812); Taz1p (N1NWI7); Cld1p (N1P9W4); Mitochondrial distribution and morphology protein 35 (MDM35, YKL053C-A, O60200); Mitochondrial distribution and morphology protein 10 (MDM10, YAL010C, P18409); Maintenance of mitochondrial morphology protein 1 (MMM1, YLL006W, P41800); Mitochondrial distribution and morphology protein 34 (MDM34, YGL219C, P53083); Phosphatidate cytidylyltransferase, mitochondrial (TAM41, YGR046W, P53230); Protein UPS1, mitochondrial (UPS1, YLR193C, Q05776); Lysophosphatidic acid:oleoyl-CoA acyltransferase 1 (LOA1, YPR139C, Q06508); Mitochondrial distribution and morphology protein 12 (MDM12, YOL009C, Q92328)

Metabolites:
Coenzyme A; Glycerol 3-phosphate; Pyrophosphate; LPA(16:0/0:0); Cytidine triphosphate; Palmityl-CoA; Dihydroxyacetone phosphate; Cytidine monophosphate; NADPH; NADP; hexadec-2-enoyl-CoA; palmitoyl-CoA; hydron; water; phosphate; PA(16:0/16:1(9Z)); CL(15:0/15:1(9Z)/18:0/20:0); 1-MLCL(0:0/16:0/16:0/16:0); 2-MLCL(16:0/16:0/16:0/0:0); CDP-DG(15:0/15:1(9Z)); CDP-DG(18:0/20:0); PA(15:0/15:1(9Z)); PGP(15:0/15:1(9Z)); PG(15:0/15:1(9Z)); Glycerone phosphate

Pathway: Cardiolipin Biosynthesis CL(15:0/15:1(9Z)/18:0/20:0) (PW011690)